One subsystem of Escherichia coli str. K-12 substr. MG1655 (NBISweden/workshop_omics_integration), a genome-scale metabolic model of Escherichia coli str. K-12 substr. MG1655: 140 reactions and 78 genes.

1. 2',3'-cyclic-nucleotide phosphodiesterase (UMP) (periplasm), EC 3.1.4.16
   2',3'-Cyclic UMP + H2O -> 3'-UMP + H+  (periplasm)
   Genes: cpdB

2. 3'-nucleotidase (UMP) (periplasm), EC 3.1.3.6
   3'-UMP + H2O -> Phosphate + Uridine  (periplasm)
   Genes: cpdB

3. 2',3'-cyclic-nucleotide phosphodiesterase (CMP) (periplasm), EC 3.1.4.16
   2',3'-Cyclic CMP + H2O -> 3'-cmp + H+  (periplasm)
   Genes: cpdB

4. 3'-nucleotidase (CMP) (periplasm), EC 3.1.3.6
   3'-cmp + H2O -> Cytidine + Phosphate  (periplasm)
   Genes: cpdB

5. 2',3'-cyclic-nucleotide phosphodiesterase (AMP) (periplasm), EC 3.1.4.16
   2',3'-Cyclic AMP + H2O -> 3'-AMP + H+  (periplasm)
   Genes: cpdB

6. 3'-nucleotidase (AMP) (periplasm), EC 3.1.3.6
   3'-AMP + H2O -> Adenosine + Phosphate  (periplasm)
   Genes: cpdB

7. 2',3'-cyclic-nucleotide phosphodiesterase (GMP) (periplasm), EC 3.1.4.16
   2',3'-Cyclic GMP + H2O -> 3'-GMP + H+  (periplasm)
   Genes: cpdB

8. 3'-nucleotidase (GMP) (periplasm), EC 3.1.3.6
   3'-GMP + H2O -> Guanosine + Phosphate  (periplasm)
   Genes: cpdB

9. Adenylate kinase, EC 2.7.4.3
   AMP + ATP <-> 2 ADP  (cytosol)
   Genes: adk

10. Adentylate kinase (GTP), EC 2.7.4.10, 2.7.4.4
   AMP + GTP <-> ADP + GDP  (cytosol)
   Genes: adk

11. Adenylate cyclase, EC 4.6.1.1
   ATP -> CAMP + Diphosphate  (cytosol)
   Genes: cyaA

12. 3',5'-cyclic-nucleotide phosphodiesterase, EC 3.1.4.17, 3.1.4.53
   CAMP + H2O -> AMP + H+  (cytosol)
   Genes: dosP

13. ADPribose diphosphatase, EC 3.6.1.13
   ADPribose + H2O -> AMP + 2 H+ + Alpha-D-Ribose 5-phosphate  (cytosol)
   Genes: nudE or nudF

14. AMP nucleosidase, EC 3.2.2.4
   AMP + H2O -> Adenine + Alpha-D-Ribose 5-phosphate  (cytosol)
   Genes: amn

15. Adenine deaminase, EC 3.5.4.2
   Adenine + H2O + H+ -> Hypoxanthine + Ammonium  (cytosol)
   Genes: adeD

16. Hypoxanthine dehydrogenase, EC 1.17.1.4
   H2O + Hypoxanthine + NAD+ -> H+ + NADH + Xanthine  (cytosol)
   Genes: xdhB and xdhA and xdhC

17. Purine-nucleoside phosphorylase (Xanthosine), EC 2.4.2.-, 2.4.2.1
   Phosphate + Xanthosine <-> Alpha-D-Ribose 1-phosphate + Xanthine  (cytosol)
   Genes: xapA

18. Purine-nucleoside phosphorylase (Adenosine), EC 2.4.2.1
   Adenosine + Phosphate <-> Adenine + Alpha-D-Ribose 1-phosphate  (cytosol)
   Genes: deoD

19. Adenine phosphoribosyltransferase, EC 2.4.2.7, 2.4.2.8
   Adenine + 5-Phospho-alpha-D-ribose 1-diphosphate -> AMP + Diphosphate  (cytosol)
   Genes: apt

20. Purine-nucleoside phosphorylase (Deoxyadenosine), EC 2.4.2.1
   Deoxyadenosine + Phosphate <-> 2-Deoxy-D-ribose 1-phosphate + Adenine  (cytosol)
   Genes: deoD

21. Deoxyuridine phosphorylase, EC 2.4.2.1, 2.4.2.2, 2.4.2.3
   Deoxyuridine + Phosphate <-> 2-Deoxy-D-ribose 1-phosphate + Uracil  (cytosol)
   Genes: deoA or deoD

22. Purine-nucleoside phosphorylase (Deoxyguanosine), EC 2.4.2.1, 2.4.2.4
   Deoxyguanosine + Phosphate <-> 2-Deoxy-D-ribose 1-phosphate + Guanine  (cytosol)
   Genes: xapA or deoD

23. Purine-nucleoside phosphorylase (Deoxyinosine), EC 2.4.2.1, 2.4.2.4
   Deoxyinosine + Phosphate <-> 2-Deoxy-D-ribose 1-phosphate + Hypoxanthine  (cytosol)
   Genes: xapA or deoD

24. Thymidine phosphorylase, EC 2.4.2.2, 2.4.2.4
   Phosphate + Thymidine <-> 2-Deoxy-D-ribose 1-phosphate + Thymine  (cytosol)
   Genes: deoA

25. Hypoxanthine phosphoribosyltransferase (Hypoxanthine), EC 2.4.2.8
   Hypoxanthine + 5-Phospho-alpha-D-ribose 1-diphosphate -> IMP + Diphosphate  (cytosol)
   Genes: gpt or hpt

26. 5'-nucleotidase (IMP), EC 3.1.3.5, 3.1.3.99
   H2O + IMP -> Inosine + Phosphate  (cytosol)
   Genes: umpG

27. Inosine hydrolase, EC 3.2.2.1, 3.2.2.2, 3.2.2.8
   H2O + Inosine -> Hypoxanthine + D-Ribose  (cytosol)
   Genes: rihC

28. Purine-nucleoside phosphorylase (Inosine), EC 2.4.2.1, 2.4.2.15
   Inosine + Phosphate <-> Hypoxanthine + Alpha-D-Ribose 1-phosphate  (cytosol)
   Genes: xapA or deoD

29. Purine-nucleoside phosphorylase (Guanosine), EC 2.4.2.1, 2.4.2.15
   Guanosine + Phosphate <-> Guanine + Alpha-D-Ribose 1-phosphate  (cytosol)
   Genes: xapA or deoD

30. Guanine deaminase, EC 3.5.4.3
   Guanine + H2O + H+ -> Ammonium + Xanthine  (cytosol)
   Genes: guaD

31. Xanthine dehydrogenase, EC 1.17.1.4
   H2O + NAD+ + Xanthine -> H+ + NADH + Urate  (cytosol)
   Genes: xdhB and xdhA and xdhC

32. Xanthine phosphoribosyltransferase, EC 2.4.2.22, 2.4.2.8
   5-Phospho-alpha-D-ribose 1-diphosphate + Xanthine -> Diphosphate + Xanthosine 5'-phosphate  (cytosol)
   Genes: gpt

33. 5'-nucleotidase (XMP), EC 3.1.3.5
   H2O + Xanthosine 5'-phosphate -> Phosphate + Xanthosine  (cytosol)
   Genes: umpG

34. Xanthosine hydrolase, EC 3.2.2.1
   H2O + Xanthosine -> D-Ribose + Xanthine  (cytosol)
   Genes: rihC

35. Guanine phosphoribosyltransferase, EC 2.4.2.22, 2.4.2.7, 2.4.2.8
   Guanine + 5-Phospho-alpha-D-ribose 1-diphosphate -> GMP + Diphosphate  (cytosol)
   Genes: gpt or hpt

36. Guanylate kinase (GMP:ATP), EC 2.7.4.8
   ATP + GMP <-> ADP + GDP  (cytosol)
   Genes: gmk

37. 5'-nucleotidase (GMP), EC 3.1.3.5
   GMP + H2O -> Guanosine + Phosphate  (cytosol)
   Genes: umpG

38. Guanosine kinase, EC 2.7.1.73
   ATP + Guanosine -> ADP + GMP + H+  (cytosol)
   Genes: gsk

39. Pyrimidine-nucleoside phosphorylase (uracil), EC 2.4.2.2, 2.4.2.3
   Phosphate + Uridine <-> Alpha-D-Ribose 1-phosphate + Uracil  (cytosol)
   Genes: udp

40. Dihydrouracil dehydrogenase (NAD), EC 1.3.1.1
   5,6-dihydrouracil + NAD+ <-> H+ + NADH + Uracil  (cytosol)
   Genes: preA and preT

41. Pyrimidine oxygenase
   H+ + NADH + O2 + Uracil -> NAD+ + Ureidoacrylate peracid  (cytosol)
   Genes: rutA and rutF

42. Peroxyureidoacrylate hydrolase, EC 3.5.1.110
   H2O + Ureidoacrylate peracid -> Carbamate + H+ + Peroxyaminoacrylate  (cytosol)
   Genes: rutB

43. Carbamate deaminase, EC 3.5.1.110, 4.2.1.104
   Carbamate + 2 H+ -> CO2 + Ammonium  (cytosol)
   Genes: none (spontaneous)

44. Peroxyaminoacrylate reductase
   NADH + Peroxyaminoacrylate -> 3-Aminoacrylate + H2O + NAD+  (cytosol)
   Genes: rutC

45. 3-aminoacrylate hydrolase, EC 3.5.1.-
   3-Aminoacrylate + H2O + H+ -> Malonate semialdehyde + Ammonium  (cytosol)
   Genes: rutD

46. Malonic semialdehyde reductase, EC 1.1.1.-, 1.1.1.298
   H+ + Malonate semialdehyde + NADPH -> 3-Hydroxypropanoate + NADP+  (cytosol)
   Genes: rutE or ydfG

47. Uracil phosphoribosyltransferase, EC 2.4.2.9
   5-Phospho-alpha-D-ribose 1-diphosphate + Uracil -> Diphosphate + UMP  (cytosol)
   Genes: upp

48. 5'-nucleotidase (UMP), EC 3.1.3.5
   H2O + UMP -> Phosphate + Uridine  (cytosol)
   Genes: umpG or yjjG

49. Uridine kinase (GTP:Uridine), EC 2.7.1.48
   GTP + Uridine -> GDP + H+ + UMP  (cytosol)
   Genes: udk

50. UMP kinase, EC 2.7.4.14, 2.7.4.22, 2.7.4.4
   ATP + UMP <-> ADP + UDP  (cytosol)
   Genes: cmk or pyrH

51. Insosine kinase, EC 2.7.1.73
   ATP + Inosine -> ADP + H+ + IMP  (cytosol)
   Genes: gsk

52. Ap4A synthetase, EC 2.7.7
   2 ATP + H+ -> P1,P4-Bis(5'-adenosyl) tetraphosphate + Diphosphate  (cytosol)
   Genes: lysU

53. Ap4A hydrolase, EC 3.6.1.41
   P1,P4-Bis(5'-adenosyl) tetraphosphate + H2O -> 2 ADP + 2 H+  (cytosol)
   Genes: apaH

54. Ap5A hydrolase, EC 3.6.1.61
   P1,P5-Bis(5'-adenosyl) pentaphosphate + H2O -> ADP + ATP + 2 H+  (cytosol)
   Genes: apaH

55. ATP amine hydrolysis (spontaneous), EC 3.5.4.17, 3.5.4.18
   ATP + H2O + H+ -> ITP + Ammonium  (cytosol)
   Genes: none (spontaneous)

56. Adentylate kinase (ITP)
   AMP + ITP <-> ADP + IDP  (cytosol)
   Genes: adk

57. Nucleoside-triphosphatase (ITP), EC 3.6.1, 3.6.1.5
   H2O + ITP -> H+ + IDP + Phosphate  (cytosol)
   Genes: rsgA or yjjX

58. Nucleoside triphosphate pyrophosphorylase (itp), EC 3.6.1.-, 3.6.1.8, 3.6.1.9
   H2O + ITP -> H+ + IMP + Diphosphate  (cytosol)
   Genes: rdgB

59. CMP nucleosidase, EC 3.2.2.10
   CMP + H2O -> Cytosine + Alpha-D-Ribose 5-phosphate  (cytosol)

60. Cytosine deaminase, EC 3.5.4.1
   Cytosine + H2O + H+ -> Ammonium + Uracil  (cytosol)
   Genes: codA

61. Cytidylate kinase (CMP), EC 2.7.4.14, 2.7.4.25
   ATP + CMP <-> ADP + CDP  (cytosol)
   Genes: cmk

62. Nucleoside-diphosphate kinase (ATP:CDP), EC 2.7.4.6
   ATP + CDP <-> ADP + CTP  (cytosol)
   Genes: ndk or adk

63. Nucleoside-triphosphatase (CTP), EC 3.6.1.15, 3.6.1.5
   CTP + H2O -> CDP + H+ + Phosphate  (cytosol)
   Genes: rsgA

64. Ribonucleoside-diphosphate reductase (CDP), EC 1.17.4.1
   CDP + Reduced thioredoxin -> DCDP + H2O + Oxidized thioredoxin  (cytosol)
   Genes: (nrdB and nrdA and trxA) or (nrdB and nrdA and trxC)

65. Cytidylate kinase (dCMP), EC 2.7.4.13, 2.7.4.14, 2.7.4.25
   ATP + DCMP <-> ADP + DCDP  (cytosol)
   Genes: cmk

66. Nucleoside-diphosphate kinase (ATP:dCDP), EC 2.7.4.6
   ATP + DCDP <-> ADP + DCTP  (cytosol)
   Genes: adk or ndk

67. DCTP deaminase, EC 3.5.4.13
   DCTP + H2O + H+ -> DUTP + Ammonium  (cytosol)
   Genes: dcd

68. DUTP diphosphatase, EC 3.6.1.-, 3.6.1.23, 3.6.1.9
   DUTP + H2O -> DUMP + H+ + Diphosphate  (cytosol)
   Genes: dut or nudI

69. 5'-nucleotidase (dUMP), EC 3.1.3.5, 3.1.3.89
   DUMP + H2O -> Deoxyuridine + Phosphate  (cytosol)
   Genes: umpG or yfbR or yjjG

70. Deoxyuridine kinase (ATP:Deoxyuridine), EC 2.7.1.145, 2.7.1.21
   ATP + Deoxyuridine -> ADP + DUMP + H+  (cytosol)
   Genes: tdk

71. Thymidylate synthase, EC 2.1.1.45
   DUMP + 5,10-Methylenetetrahydrofolate -> 7,8-Dihydrofolate + DTMP  (cytosol)
   Genes: thyA

72. DTMP kinase, EC 2.7.4.12, 2.7.4.13, 2.7.4.9
   ATP + DTMP <-> ADP + DTDP  (cytosol)
   Genes: tmk

73. Nucleoside-diphosphate kinase (ATP:dTDP), EC 2.7.4.6
   ATP + DTDP <-> ADP + DTTP  (cytosol)
   Genes: adk or ndk

74. Nucleoside triphosphate pyrophosphorylase (dttp), EC 3.6.1.19, 3.6.1.9
   DTTP + H2O -> DTMP + H+ + Diphosphate  (cytosol)
   Genes: mazG or nudI

75. 5'-nucleotidase (dTMP), EC 3.1.3.35, 3.1.3.5, 3.1.3.89
   DTMP + H2O -> Phosphate + Thymidine  (cytosol)
   Genes: umpG or yfbR or yjjG

76. Thymidine kinase (ATP:thymidine), EC 2.7.1.145, 2.7.1.21
   ATP + Thymidine -> ADP + DTMP + H+  (cytosol)
   Genes: tdk

77. Nucleoside-diphosphate kinase (ATP:dUDP), EC 2.7.4.6
   ATP + DUDP <-> ADP + DUTP  (cytosol)
   Genes: ndk or adk

78. Nucleoside triphosphate pyrophosphorylase (dctp), EC 3.6.1.12, 3.6.1.65, 3.6.1.9
   DCTP + H2O -> DCMP + H+ + Diphosphate  (cytosol)
   Genes: nudI or mazG or nudG

79. 5'-nucleotidase (dCMP), EC 3.1.3.5, 3.1.3.89
   DCMP + H2O -> Deoxycytidine + Phosphate  (cytosol)
   Genes: umpG or yfbR

80. Deoxycytidine deaminase, EC 3.5.4.5
   Deoxycytidine + H2O + H+ -> Deoxyuridine + Ammonium  (cytosol)
   Genes: cdd

81. Ribonucleoside-diphosphate reductase (CDP) (glutaredoxin)
   CDP + Glutaredoxin (reduced) -> DCDP + Glutaredoxin (oxidized) + H2O  (cytosol)
   Genes: (grxD and nrdF and nrdE) or (grxA and nrdF and nrdE) or (grxC and nrdF and nrdE) or (grxB and nrdF and nrdE)

82. Nucleoside triphosphate pyrophosphorylase (ctp), EC 3.6.1.65, 3.6.1.8, 3.6.1.9
   CTP + H2O -> CMP + H+ + Diphosphate  (cytosol)
   Genes: nudG or mazG

83. Ribonucleoside-triphosphate reductase (CTP) (flavodoxin)
   CTP + 2 Flavodoxin reduced + 2 H+ -> DCTP + 2 Flavodoxin semi oxidized + H2O  (cytosol)
   Genes: (fldA and nrdD) or (nrdD and fldA and fpr and nrdG) or (nrdD and fldB and fpr and nrdG) or (fldB and nrdD)

84. Gp4G hydrolase
   P1,P4-Bis(5'-guanosyl) tetraphosphate + H2O -> 2 GDP + 2 H+  (cytosol)
   Genes: apaH

85. GTP amine hydrolysis (spontaneous)
   GTP + H2O + H+ -> Ammonium + XTP  (cytosol)
   Genes: none (spontaneous)

86. Nucleoside-triphosphatase (XTP), EC 3.6.1
   H2O + XTP -> H+ + Phosphate + XDP  (cytosol)
   Genes: yjjX

87. Nucleoside triphosphate pyrophosphorylase (xtp), EC 3.6.1.-, 3.6.1.66
   H2O + XTP -> H+ + Diphosphate + Xanthosine 5'-phosphate  (cytosol)
   Genes: rdgB

88. Guanylate cyclase, EC 4.6.1.1, 4.6.1.2
   GTP -> 3',5'-Cyclic GMP + Diphosphate  (cytosol)

89. 3',5'-cyclic-nucleotide phosphodiesterase, EC 3.1.4.17, 3.1.4.35
   3',5'-Cyclic GMP + H2O -> GMP + H+  (cytosol)
   Genes: dosP

90. Nucleoside-diphosphate kinase (ATP:GDP), EC 2.7.4.6
   ATP + GDP <-> ADP + GTP  (cytosol)
   Genes: adk or ndk

91. Nucleoside-diphosphate kinase (ATP:UDP), EC 2.7.4.6
   ATP + UDP <-> ADP + UTP  (cytosol)
   Genes: adk or ndk

92. Nucleoside triphosphate pyrophosphorylase (utp), EC 3.6.1.8, 3.6.1.9
   H2O + UTP -> H+ + Diphosphate + UMP  (cytosol)
   Genes: mazG

93. Ribonucleoside-triphosphate reductase (UTP) (flavodoxin)
   2 Flavodoxin reduced + 2 H+ + UTP -> DUTP + 2 Flavodoxin semi oxidized + H2O  (cytosol)
   Genes: (fldA and nrdD) or (nrdD and fldA and fpr and nrdG) or (nrdD and fldB and fpr and nrdG) or (fldB and nrdD)

94. Nicotinate-nucleotide adenylyltransferase, EC 2.7.7.1, 2.7.7.18
   ATP + H+ + Nicotinate D-ribonucleotide <-> Deamino-NAD+ + Diphosphate  (cytosol)
   Genes: nadD

95. 5'-nucleotidase (XMP), EC 3.1.3.5
   H2O + Xanthosine 5'-phosphate -> Phosphate + Xanthosine  (periplasm)
   Genes: ushA or aphA

96. 5'-nucleotidase (IMP), EC 3.1.3.5, 3.1.3.99
   H2O + IMP -> Inosine + Phosphate  (periplasm)
   Genes: ushA or aphA

97. 5'-nucleotidase (dIMP) (periplasm)
   DIMP + H2O -> Deoxyinosine + Phosphate  (periplasm)
   Genes: ushA or aphA

98. 5'-nucleotidase (dUMP), EC 3.1.3.5, 3.1.3.89
   DUMP + H2O -> Deoxyuridine + Phosphate  (periplasm)
   Genes: ushA or aphA

99. 5'-nucleotidase (UMP), EC 3.1.3.5
   H2O + UMP -> Phosphate + Uridine  (periplasm)
   Genes: ushA or aphA

100. 5'-nucleotidase (dCMP), EC 3.1.3.5, 3.1.3.89
   DCMP + H2O -> Deoxycytidine + Phosphate  (periplasm)
   Genes: ushA or aphA

101. 5'-nucleotidase (CMP), EC 3.1.3.5, 3.1.3.91
   CMP + H2O -> Cytidine + Phosphate  (cytosol)
   Genes: umpG

102. Cytidine deaminase, EC 3.5.4.5
   Cytidine + H2O + H+ -> Ammonium + Uridine  (cytosol)
   Genes: cdd

103. Cytidine kinase (GTP), EC 2.7.1.213, 2.7.1.48
   Cytidine + GTP -> CMP + GDP + H+  (cytosol)
   Genes: udk

104. 5'-nucleotidase (CMP), EC 3.1.3.5, 3.1.3.91
   CMP + H2O -> Cytidine + Phosphate  (periplasm)
   Genes: ushA or aphA

105. 5'-nucleotidase (dTMP), EC 3.1.3.35, 3.1.3.5, 3.1.3.89
   DTMP + H2O -> Phosphate + Thymidine  (periplasm)
   Genes: ushA or aphA

106. 5'-nucleotidase (dAMP), EC 3.1.3.5, 3.1.3.89
   DAMP + H2O -> Deoxyadenosine + Phosphate  (periplasm)
   Genes: ushA or aphA

107. 5'-nucleotidase (AMP), EC 3.1.3.5
   AMP + H2O -> Adenosine + Phosphate  (cytosol)
   Genes: umpG

108. Adenosine deaminase, EC 3.5.4.4
   Adenosine + H2O + H+ -> Inosine + Ammonium  (cytosol)
   Genes: add

109. Adenosine kinase, EC 2.7.1.20, 2.7.1.74
   Adenosine + ATP -> ADP + AMP + H+  (cytosol)
   Genes: adk

110. 5'-nucleotidase (AMP), EC 3.1.3.5
   AMP + H2O -> Adenosine + Phosphate  (periplasm)
   Genes: ushA or aphA

111. 5'-nucleotidase (dGMP), EC 3.1.3.5, 3.1.3.89
   DGMP + H2O -> Deoxyguanosine + Phosphate  (periplasm)
   Genes: ushA or aphA

112. 5'-nucleotidase (GMP), EC 3.1.3.5
   GMP + H2O -> Guanosine + Phosphate  (periplasm)
   Genes: ushA or aphA

113. Nucleoside-triphosphatase (ATP), EC 3.6.1.15, 3.6.1.3, 3.6.1.5
   ATP + H2O -> ADP + H+ + Phosphate  (cytosol)
   Genes: hscC or rsgA

114. Nucleoside-triphosphatase (GTP), EC 3.6.1.15, 3.6.1.5, 3.6.5.1
   GTP + H2O -> GDP + H+ + Phosphate  (cytosol)
   Genes: rsgA

115. Nucleoside-triphosphatase (GTP) (periplasm), EC 3.6.1.15, 3.6.1.5, 3.6.5.1
   GTP + H2O -> GDP + H+ + Phosphate  (periplasm)
   Genes: appA

116. Nucleoside triphosphate pyrophosphorylase (gtp), EC 3.6.1.-, 3.6.1.8, 3.6.1.9
   GTP + H2O -> GMP + H+ + Diphosphate  (cytosol)
   Genes: mutT or mazG

117. Nucleoside triphosphate pyrophosphorylase (atp), EC 3.6.1.8, 3.6.1.9
   ATP + H2O -> AMP + H+ + Diphosphate  (cytosol)
   Genes: mazG

118. Nucleoside triphosphate tripolyhydrolase
   GTP + H2O -> Guanosine + Inorganic triphosphate  (cytosol)
   Genes: dgt

119. Ribonucleoside-diphosphate reductase (ADP), EC 1.17.4.1
   ADP + Reduced thioredoxin -> DADP + H2O + Oxidized thioredoxin  (cytosol)
   Genes: (nrdB and nrdA and trxC) or (nrdB and nrdA and trxA)

120. Deoxyadenylate kinase, EC 2.7.4.11, 2.7.4.13, 2.7.4.3
   ATP + DAMP <-> ADP + DADP  (cytosol)
   Genes: adk

121. Nucleoside-diphosphate kinase (ATP:dADP), EC 2.7.4.6
   ATP + DADP <-> ADP + DATP  (cytosol)
   Genes: adk or ndk

122. DATP amine hydrolysis (spontaneous)
   DATP + H2O + H+ -> DITP + Ammonium  (cytosol)
   Genes: none (spontaneous)

123. Nucleoside-triphosphatase (dITP)
   DITP + H2O -> DIDP + H+ + Phosphate  (cytosol)
   Genes: yjjX

124. Nucleoside triphosphate pyrophosphorylase (ditp), EC 3.6.1.-, 3.6.1.66
   DITP + H2O -> DIMP + H+ + Diphosphate  (cytosol)
   Genes: rdgB

125. 5'-nucleotidase (dIMP)
   DIMP + H2O -> Deoxyinosine + Phosphate  (cytosol)
   Genes: yfbR or umpG

126. Nucleoside triphosphate pyrophosphorylase (datp), EC 3.6.1.19, 3.6.1.9
   DATP + H2O -> DAMP + H+ + Diphosphate  (cytosol)
   Genes: mazG or nudB

127. 5'-nucleotidase (dAMP), EC 3.1.3.5, 3.1.3.89
   DAMP + H2O -> Deoxyadenosine + Phosphate  (cytosol)
   Genes: yfbR or umpG

128. Deoxyadenosine deaminase, EC 3.5.4.4
   Deoxyadenosine + H2O + H+ -> Deoxyinosine + Ammonium  (cytosol)
   Genes: add

129. Ribonucleoside-diphosphate reductase (ADP) (glutaredoxin)
   ADP + Glutaredoxin (reduced) -> DADP + Glutaredoxin (oxidized) + H2O  (cytosol)
   Genes: (grxD and nrdF and nrdE) or (grxB and nrdF and nrdE) or (grxC and nrdF and nrdE) or (grxA and nrdF and nrdE)

130. Ribonucleoside-diphosphate reductase (GDP), EC 1.17.4.1
   GDP + Reduced thioredoxin -> DGDP + H2O + Oxidized thioredoxin  (cytosol)
   Genes: (nrdB and nrdA and trxA) or (nrdB and nrdA and trxC)

131. Deoxyguanylate kinase (dGMP:ATP), EC 2.7.4.12, 2.7.4.13, 2.7.4.8
   ATP + DGMP <-> ADP + DGDP  (cytosol)
   Genes: gmk

132. Nucleoside-diphosphate kinase (ATP:dGDP), EC 2.7.4.6
   ATP + DGDP <-> ADP + DGTP  (cytosol)
   Genes: adk or ndk

133. Nucleoside triphosphate pyrophosphorylase (dgtp), EC 3.6.1.-, 3.6.1.19, 3.6.1.9
   DGTP + H2O -> DGMP + H+ + Diphosphate  (cytosol)
   Genes: mutT or mazG

134. 5'-nucleotidase (dGMP), EC 3.1.3.5, 3.1.3.89
   DGMP + H2O -> Deoxyguanosine + Phosphate  (cytosol)
   Genes: yfbR or umpG

135. Nucleoside triphosphate tripolyhydrolase, EC 3.1.5.1
   DGTP + H2O -> Deoxyguanosine + Inorganic triphosphate  (cytosol)
   Genes: dgt

136. Ribonucleoside-diphosphate reductase (GDP) (glutaredoxin)
   GDP + Glutaredoxin (reduced) -> DGDP + Glutaredoxin (oxidized) + H2O  (cytosol)
   Genes: (grxB and nrdF and nrdE) or (grxA and nrdF and nrdE) or (grxC and nrdF and nrdE) or (grxD and nrdF and nrdE)

137. Ribonucleoside-diphosphate reductase (UDP), EC 1.17.4.1
   Reduced thioredoxin + UDP -> DUDP + H2O + Oxidized thioredoxin  (cytosol)
   Genes: (nrdB and nrdA and trxA) or (nrdB and nrdA and trxC)

138. Ribonucleoside-diphosphate reductase (UDP) (glutaredoxin)
   Glutaredoxin (reduced) + UDP -> DUDP + Glutaredoxin (oxidized) + H2O  (cytosol)
   Genes: (grxC and nrdF and nrdE) or (grxA and nrdF and nrdE) or (grxB and nrdF and nrdE) or (grxD and nrdF and nrdE)

139. Ribonucleoside-triphosphate reductase (ATP) (flavodoxin)
   ATP + 2 Flavodoxin reduced + 2 H+ -> DATP + 2 Flavodoxin semi oxidized + H2O  (cytosol)
   Genes: (fldA and nrdD) or (nrdD and fldA and fpr and nrdG) or (nrdD and fldB and fpr and nrdG) or (fldB and nrdD)

140. Ribonucleoside-triphosphate reductase (GTP) (flavodoxin)
   2 Flavodoxin reduced + GTP + 2 H+ -> DGTP + 2 Flavodoxin semi oxidized + H2O  (cytosol)
   Genes: (fldA and nrdD) or (nrdD and fldA and fpr and nrdG) or (nrdD and fldB and fpr and nrdG) or (fldB and nrdD)

Subsystem: Nucleotide Salvage Pathway